Arginine and proline metabolism in an organism or community that the file does not name
Subsystem of GCF_017165195.1 (allons42/eBiota), a genome-scale metabolic model of an organism or community that the file does not name. It holds 43 reactions and 42 genes.
The model file names no subsystems; reactions are grouped by the subsystem or pathway that their identifiers have in BiGG, VMH, KEGG or MetaCyc, so a group may be only a fragment of its pathway.

- N2-Acetyl-L-ornithine + H2O -> Acetate + Ornithine in the cytosol. Acetylornithine deacetylase (EC 3.5.1.16), encoded by WP_206382042.1.
- Carbamoyl phosphate + Ornithine <-> L-Citrulline + H+ + Phosphate in the cytosol. Ornithine carbamoyltransferase (EC 2.1.3.3), encoded by WP_012212838.1.
- L-Aspartate + ATP + L-Citrulline -> AMP + N(omega)-(L-Arginino)succinate + H+ + Diphosphate in the cytosol. Argininosuccinate synthase (EC 6.3.4.5), encoded by WP_006397943.1.
- N(omega)-(L-Arginino)succinate <-> L-Arginine + Fumarate in the cytosol. Argininosuccinate lyase (EC 4.3.2.1), encoded by WP_006397943.1 or WP_054315663.1.
- L-Arginine + H+ -> Agmatine + CO2 in the cytosol. Arginine decarboxylase (EC 4.1.1.19), encoded by WP_206381778.1.
- L-Arginine + Pyruvate <-> L-Alanine + 2-Oxoarginine in the cytosol. L Arginine pyruvate transaminase (EC 2.6.1.84), encoded by WP_206382494.1.
- H+ + 2-Oxoarginine -> CO2 + 4-Guanidinobutanal in the cytosol. Oxoarginine decarboxylase (EC 4.1.1.75), no gene assigned.
- H2O + NAD+ + 4-Guanidinobutanal -> 2 H+ + NADH + 4 Guanidinobutanoate in the cytosol. 4 Guanidinobutanoate (EC 1.2.1.54), encoded by WP_206380777.1.
- H2O + 4 Guanidinobutanoate -> 4-Aminobutanoate + Urea in the cytosol. 4-Guanidinobutanoate amidinohydrolase (EC 3.5.3.7), encoded by WP_006409250.1.
- 4-Aminobutanoate + 2-Oxoglutarate -> L-Glutamate + Succinic semialdehyde in the cytosol. 4-aminobutyrate transaminase (EC 2.6.1.19), encoded by WP_012216333.1.
- Acetyl-CoA + L-Glutamate -> N-Acetyl-L-glutamate + CoA + H+ in the cytosol. N-acetylglutamate synthase (EC 2.3.1.1), encoded by WP_006401986.1 or WP_088926067.1.
- N-Acetyl-L-glutamate + ATP -> N-Acetyl-L-glutamyl 5-phosphate + ADP in the cytosol. Acetylglutamate kinase (EC 2.7.2.8), encoded by WP_006401887.1.
- N-Acetyl-L-glutamate 5-semialdehyde + NADP+ + Phosphate <-> N-Acetyl-L-glutamyl 5-phosphate + H+ + NADPH in the cytosol. N-acetyl-g-glutamyl-phosphate reductase (EC 1.2.1.38), encoded by WP_006396333.1.
- N2-Acetyl-L-ornithine + 2-Oxoglutarate <-> N-Acetyl-L-glutamate 5-semialdehyde + L-Glutamate in the cytosol. Acetylornithine transaminase (EC 2.6.1.11), encoded by WP_006398556.1 or WP_060146388.1.
- N-Acetyl-L-glutamate 5-semialdehyde + H2O -> Acetate + L-Glutamate 5-semialdehyde in the cytosol. N-acetylornithine deacetylase, encoded by WP_206382042.1.
- L-Glutamate 5-semialdehyde -> 1-Pyrroline-5-carboxylate + H+ + H2O in the cytosol. L-glutamate 5-semialdehyde dehydratase (spontaneous), spontaneous (no gene).
- 1-Pyrroline-5-carboxylate + 2 H2O + NAD+ -> L-Glutamate + H+ + NADH in the cytosol. 1-pyrroline-5-carboxylate dehydrogenase (EC 1.5.1.12), encoded by WP_039216540.1.
- ATP + L-Glutamate -> ADP + L-Glutamate 5-phosphate in the cytosol. Glutamate 5-kinase (EC 2.7.2.11), encoded by WP_006400417.1.
- L-Glutamate 5-phosphate + H+ + NADPH -> L-Glutamate 5-semialdehyde + NADP+ + Phosphate in the cytosol. Glutamate-5-semialdehyde dehydrogenase (EC 1.2.1.41), encoded by WP_105782636.1.
- L-Glutamate + 2-keto-4-methylthiobutyrate -> 2-Oxoglutarate + L-Methionine in the cytosol. 2-keto-4-methylthiobutyrate transamination (EC 2.6.1.5, 2.6.1.57), encoded by WP_006397105.1 or WP_006407927.1 or WP_035954655.1.
- 2-Oxoglutarate + Ornithine -> L-Glutamate + L-Glutamate 5-semialdehyde in the cytosol. Ornithine transaminase (EC 2.6.1.13), encoded by WP_006398556.1.
- 2-Oxoglutarate + Putrescine -> 4-Aminobutanal + L-Glutamate in the cytosol. Putrescine Transaminase (EC 2.6.1.82), no gene assigned.
- 4-Aminobutanal + H2O + NAD+ -> 4-Aminobutanoate + 2 H+ + NADH in the cytosol. Aminobutyraldehyde dehydrogenase (EC 1.2.1.3), encoded by WP_206381973.1.
- 2-Oxoglutarate + N2-Succinyl-L-ornithine -> L-Glutamate + N2-Succinyl-L-glutamate 5-semialdehyde in the cytosol. Succinylornithine transaminase (EC 2.6.1.81), encoded by WP_060146388.1.
- H2O + NAD+ + N2-Succinyl-L-glutamate 5-semialdehyde -> 2 H+ + NADH + N2-Succinyl-L-glutamate in the cytosol. Succinylglutamic semialdehyde dehydrogenase (EC 1.2.1.71), encoded by WP_206382415.1.
- H2O + N2-Succinyl-L-glutamate -> L-Glutamate + Succinate in the cytosol. Succinylglutamate desuccinylase (EC 3.5.1.96), encoded by WP_206380995.1.
- 1-Pyrroline-5-carboxylate + 2 H+ + NADPH -> NADP+ + L-Proline in the cytosol. Pyrroline-5-carboxylate reductase (EC 1.5.1.2), encoded by WP_206380922.1.
- FAD + L-Proline -> 1-Pyrroline-5-carboxylate + FADH2 + H+ in the cytosol. Proline dehydrogenase (EC 1.5.99.8), encoded by WP_039216540.1.
- H+ + NADH + Succinic semialdehyde <-> Gamma-hydroxybutyrate + NAD+ in the cytosol. Gamma-hydroxybutyrate dehydrogenase (NADH) (EC 1.1.1.61), encoded by WP_206381431.1.
- H2O + NAD+ + Succinic semialdehyde -> 2 H+ + NADH + Succinate in the cytosol. Succinate-semialdehyde dehydrogenase (NAD) (EC 1.2.1.24), encoded by WP_105794662.1 or WP_206380809.1 or WP_206382537.1.
- H2O + NADP+ + Succinic semialdehyde -> 2 H+ + NADPH + Succinate in the cytosol. Succinate-semialdehyde dehydrogenase (NADP) (EC 1.2.1.79), encoded by WP_006403526.1 or WP_105794662.1 or WP_155826203.1 or WP_206380809.1.
- L-Arginine + Succinyl-CoA -> CoA + H+ + N2-Succinyl-L-arginine in the cytosol. Arginine succinyltransferase (EC 2.3.1.109), encoded by WP_006414083.1 or WP_206380992.1.
- 2 H+ + 2 H2O + N2-Succinyl-L-arginine -> CO2 + 2 Ammonium + N2-Succinyl-L-ornithine in the cytosol. Succinylarginine dihydrolase (EC 3.5.3.23), encoded by WP_060146388.1 or WP_206380994.1.
- Ornithine -> Ammonium + L-Proline in the cytosol. Ornithine cyclodeaminase (EC 4.3.1.12), encoded by WP_105758757.1 or WP_107999567.1.
- S-Adenosyl-L-methionine + H+ -> S-Adenosylmethioninamine + CO2 in the cytosol. Adenosylmethionine decarboxylase (EC 4.1.1.50), no gene assigned.
- S-Adenosylmethioninamine + Putrescine -> 5-Methylthioadenosine + H+ + Spermidine in the cytosol. Spermidine synthase (EC 2.5.1.16), encoded by WP_012467471.1.
- 5-Methylthioadenosine + H2O -> 5-Methylthio-D-ribose + Adenine in the cytosol. Methylthioadenosine nucleosidase (EC 3.2.2.9), encoded by WP_006413405.1.
- 5-Methylthio-D-ribose + ATP -> ADP + H+ + 5-Methylthio-5-deoxy-D-ribose 1-phosphate in the cytosol. 5-methylthioribose kinase (EC 2.7.1.100), no gene assigned.
- 5-Methylthio-5-deoxy-D-ribose 1-phosphate <-> 5-Methylthio-5-deoxy-D-ribulose 1-phosphate in the cytosol. 5-methylthioribose-1-phosphate isomerase (EC 5.3.1.23), no gene assigned.
- 5-Methylthio-5-deoxy-D-ribulose 1-phosphate -> H2O + 2,3-diketo-5-methylthio-1-phosphopentane in the cytosol. 5-Methylthio-5-deoxy-D-ribulose 1-phosphate dehydratase (EC 4.2.1.109), no gene assigned.
- 3 H2O + 2,3-diketo-5-methylthio-1-phosphopentane -> Formate + 6 H+ + Phosphate + 2-keto-4-methylthiobutyrate in the cytosol. 2 3 diketo 5 methylthio 1 phosphopentane degradation reaction, no gene assigned.
- H2O + L-Prolinylglycine -> Glycine + L-Proline in the cytosol. Aminopeptidase (pro-gly), encoded by WP_006398581.1 or WP_206382410.1.
- 2 ATP + L-Glutamine + H2O + Bicarbonate -> 2 ADP + Carbamoyl phosphate + L-Glutamate + 2 H+ + Phosphate in the cytosol. Carbamoyl-phosphate synthase (glutamine-hydrolysing) (EC 6.3.5.5), encoded by WP_006417385.1 or WP_006417390.1 or (WP_006417385.1 and WP_006417390.1).